Cardiolipin Biosynthesis CL(14:0/20:4(5Z,8Z,11Z,14Z)/18:4(6Z,9Z,12Z,15Z)/22:5(4Z,7Z,10Z,13Z,16Z)) (SMP0202143)

Organism: Homo sapiens
Category: Metabolic

Summary
Cardiolipin (CL) is an important component of the inner mitochondrial membrane where it constitutes about 20% of the total lipid composition. It is essential for the optimal function of numerous enzymes that are involved in mitochondrial energy metabolism (Wikipedia). Cardiolipin biosynthesis occurs mainly in the mitochondria, but there also exists an alternative synthesis route for CDP-diacylglycerol that takes place in the endoplasmic reticulum. This second route may supplement this pathway. All membrane-localized enzymes are coloured dark green in the image. First, dihydroxyacetone phosphate (or glycerone phosphate) from glycolysis is used by the cytosolic enzyme glycerol-3-phosphate dehydrogenase [NAD(+)] to synthesize sn-glycerol 3-phosphate. Second, the mitochondrial outer membrane enzyme glycerol-3-phosphate acyltransferase esterifies an acyl-group to the sn-1 position of sn-glycerol 3-phosphate to form 1-acyl-sn-glycerol 3-phosphate (lysophosphatidic acid or LPA). Third, the enzyme 1-acyl-sn-glycerol-3-phosphate acyltransferase converts LPA into phosphatidic acid (PA or 1,2-diacyl-sn-glycerol 3-phosphate) by esterifying an acyl-group to the sn-2 position of the glycerol backbone. PA is then transferred to the inner mitochondrial membrane to continue cardiolipin synthesis. Fourth, magnesium-dependent phosphatidate cytidylyltransferase catalyzes the conversion of PA into CDP-diacylglycerol. Fifth, CDP-diacylglycerol--glycerol-3-phosphate 3-phosphatidyltransferase synthesizes phosphatidylglycerophosphate (PGP). Sixth, phosphatidylglycerophosphatase and protein-tyrosine phosphatase dephosphorylates PGP to form phosphatidylglycerol (PG). Last, cardiolipin synthase catalyzes the synthesis of cardiolipin by transferring a phosphatidyl group from a second CDP-diacylglycerol to PG. It requires a divalent metal cation cofactor.

Proteins
Glycerol-3-phosphate dehydrogenase [NAD(+)], cytoplasmic (GPD1, P21695); 1-Acyl-sn-glycerol-3-phosphate acyltransferase epsilon (AGPAT5, Q9NUQ2); Phosphatidate cytidylyltransferase 2 (CDS2, O95674); CDP-diacylglycerol--glycerol-3-phosphate 3-phosphatidyltransferase, mitochondrial (PGS1, Q32NB8); Phosphatidylglycerophosphatase and protein-tyrosine phosphatase 1 (PTPMT1, Q8WUK0); Cardiolipin synthase (CRLS1, Q9UJA2); Glycerol-3-phosphate acyltransferase

Genes in the diagram
GPAM

Metabolites
Arachidonyl-CoA; CDP-DG(14:0/20:4(5Z,8Z,11Z,14Z)); Coenzyme A; Cytidine monophosphate; Cytidine triphosphate; Dihydroxyacetone phosphate; Glycerol 3-phosphate; Hydrogen Ion; LysoPA(14:0/0:0); NAD; NADH; PA(14:0/20:4(5Z,8Z,11Z,14Z)); PG(16:0/16:0); PGP(14:0/20:4(5Z,8Z,11Z,14Z)); Phosphate; Pyrophosphate; Tetradecanoyl-CoA ; Water

Reactions among these elements
1. Dihydroxyacetone phosphate + NADH => Glycerol 3-phosphate + NAD; enzyme: Glycerol-3-phosphate dehydrogenase [NAD(+)], cytoplasmic (GPD1)
2. CDP-DG(14:0/20:4(5Z,8Z,11Z,14Z)) + Glycerol 3-phosphate => PGP(14:0/20:4(5Z,8Z,11Z,14Z)) + Cytidine monophosphate; enzyme: CDP-diacylglycerol--glycerol-3-phosphate 3-phosphatidyltransferase, mitochondrial
3. Tetradecanoyl-CoA  + Glycerol 3-phosphate => Coenzyme A + LysoPA(14:0/0:0); enzyme: Glycerol-3-phosphate acyltransferase (GPAM), glycerol-3-phosphate acyltransferase
4. LysoPA(14:0/0:0) + Arachidonyl-CoA => Coenzyme A + PA(14:0/20:4(5Z,8Z,11Z,14Z)); enzyme: 1-Acyl-sn-glycerol-3-phosphate acyltransferase epsilon

References
PMID 16678169, PMID 21173190, PMID 22409430, PMID 16460752, PMID 24549054, PMID 7772607, PMID 14702039, PMID 17974005